A KEGG organism pathway
Organism: Escherichia coli O103:H2 12009 (EHEC) (Prokaryotes > Bacteria > Enterobacteria > Escherichia)
Derived from the reference map by orthology, which does not show that the pathway is active here.

## Reactions
* L-Tyrosine => L-Tyrosyl-tRNA(Tyr). ATP + L-Tyrosine + tRNA(Tyr) <=> AMP + Diphosphate + L-Tyrosyl-tRNA(Tyr) (R02918, EC 6.1.1.1). Catalysed by tyrosyl-tRNA synthetase: tyrS (ECO103_1778).
* L-Alanine => L-Alanyl-tRNA. ATP + L-Alanine + tRNA(Ala) <=> AMP + Diphosphate + L-Alanyl-tRNA (R03038, EC 6.1.1.7). Catalysed by alanyl-tRNA synthetase: alaS (ECO103_3232).
* L-Arginine => L-Arginyl-tRNA(Arg). ATP + L-Arginine + tRNA(Arg) <=> AMP + Diphosphate + L-Arginyl-tRNA(Arg) (R03646, EC 6.1.1.19). Catalysed by arginyl-tRNA synthetase: argS (ECO103_2138).
* L-Asparagine => L-Asparaginyl-tRNA(Asn). ATP + L-Asparagine + tRNA(Asn) <=> AMP + Diphosphate + L-Asparaginyl-tRNA(Asn) (R03648, EC 6.1.1.22). Catalysed by asparaginyl-tRNA synthetase: asnS (ECO103_0975).
* L-Cysteine => L-Cysteinyl-tRNA(Cys). ATP + L-Cysteine + tRNA(Cys) <=> AMP + Diphosphate + L-Cysteinyl-tRNA(Cys) (R03650, EC 6.1.1.16). Catalysed by cysteinyl-tRNA synthetase: cysS (ECO103_0498).
* L-Glutamine => Glutaminyl-tRNA. ATP + L-Glutamine + tRNA(Gln) <=> AMP + Diphosphate + Glutaminyl-tRNA (R03652, EC 6.1.1.18). Catalysed by glutaminyl-tRNA synthetase: glnS (ECO103_0676).
* Glycine => Glycyl-tRNA(Gly). ATP + Glycine + tRNA(Gly) <=> AMP + Diphosphate + Glycyl-tRNA(Gly) (R03654, EC 6.1.1.14). Catalysed by glycyl-tRNA synthetase alpha chain: glyQ (ECO103_4675); glycyl-tRNA synthetase beta chain: glyS (ECO103_4676).
* L-Histidine => L-Histidyl-tRNA(His). ATP + L-Histidine + tRNA(His) <=> AMP + Diphosphate + L-Histidyl-tRNA(His) (R03655, EC 6.1.1.21). Catalysed by histidyl-tRNA synthetase: hisS (ECO103_3031).
* L-Isoleucine => L-Isoleucyl-tRNA(Ile). ATP + L-Isoleucine + tRNA(Ile) <=> AMP + Diphosphate + L-Isoleucyl-tRNA(Ile) (R03656, EC 6.1.1.5). Catalysed by isoleucyl-tRNA synthetase: ileS (ECO103_0027).
* L-Leucine => L-Leucyl-tRNA. ATP + L-Leucine + tRNA(Leu) <=> AMP + Diphosphate + L-Leucyl-tRNA (R03657, EC 6.1.1.4). Catalysed by leucyl-tRNA synthetase: leuS (ECO103_0649).
* L-Lysine => L-Lysyl-tRNA. ATP + L-Lysine + tRNA(Lys) <=> AMP + Diphosphate + L-Lysyl-tRNA (R03658, EC 6.1.1.6). Catalysed by lysyl-tRNA synthetase, class II: lysS (ECO103_3465), lysU (ECO103_4881).
* L-Methionine => L-Methionyl-tRNA. ATP + L-Methionine + tRNA(Met) <=> AMP + Diphosphate + L-Methionyl-tRNA (R03659, EC 6.1.1.10). Catalysed by methionyl-tRNA synthetase: metG (ECO103_2590).
* L-Methionyl-tRNA + 10-Formyltetrahydrofolate <=> Tetrahydrofolate + N-Formylmethionyl-tRNA (R03940, EC 2.1.2.9). Catalysed by methionyl-tRNA formyltransferase: fmt (ECO103_4019).
* L-Phenylalanine => L-Phenylalanyl-tRNA(Phe). ATP + L-Phenylalanine + tRNA(Phe) <=> AMP + Diphosphate + L-Phenylalanyl-tRNA(Phe) (R03660, EC 6.1.1.20). Catalysed by phenylalanyl-tRNA synthetase alpha chain: pheS (ECO103_1905); phenylalanyl-tRNA synthetase beta chain: pheT (ECO103_1904).
* L-Proline => L-Prolyl-tRNA(Pro). ATP + L-Proline + tRNA(Pro) <=> AMP + Diphosphate + L-Prolyl-tRNA(Pro) (R03661, EC 6.1.1.15). Catalysed by prolyl-tRNA synthetase: proS (ECO103_0194).
* L-Serine => L-Seryl-tRNA(Ser). ATP + L-Serine + tRNA(Ser) <=> AMP + Diphosphate + L-Seryl-tRNA(Ser) (R03662, EC 6.1.1.11). Catalysed by seryl-tRNA synthetase: serS (ECO103_0936).
* L-Threonine => L-Threonyl-tRNA(Thr). ATP + L-Threonine + tRNA(Thr) <=> AMP + Diphosphate + L-Threonyl-tRNA(Thr) (R03663, EC 6.1.1.3). Catalysed by threonyl-tRNA synthetase: thrS (ECO103_1910).
* L-Tryptophan => L-Tryptophanyl-tRNA(Trp). ATP + L-Tryptophan + tRNA(Trp) <=> AMP + Diphosphate + L-Tryptophanyl-tRNA(Trp) (R03664, EC 6.1.1.2). Catalysed by tryptophanyl-tRNA synthetase: trpS (ECO103_4102).
* L-Valine => L-Valyl-tRNA(Val). ATP + L-Valine + tRNA(Val) <=> AMP + Diphosphate + L-Valyl-tRNA(Val) (R03665, EC 6.1.1.9). Catalysed by valyl-tRNA synthetase: valS (ECO103_5054).
* L-Aspartate => L-Aspartyl-tRNA(Asp). tRNA(Asp) + L-Aspartate + ATP <=> L-Aspartyl-tRNA(Asp) + Diphosphate + AMP (R05577, EC 6.1.1.12). Catalysed by aspartyl-tRNA synthetase: aspS (ECO103_2056).
* L-Glutamate => L-Glutamyl-tRNA(Glu). tRNA(Glu) + L-Glutamate + ATP <=> L-Glutamyl-tRNA(Glu) + Diphosphate + AMP (R05578, EC 6.1.1.17). Catalysed by glutamyl-tRNA synthetase: gltX (ECO103_2922).
* L-Serine => L-Seryl-tRNA(Sec). ATP + L-Serine + tRNA(Sec) <=> AMP + Diphosphate + L-Seryl-tRNA(Sec) (R08218, EC 6.1.1.11). Catalysed by seryl-tRNA synthetase: serS.
* L-Seryl-tRNA(Sec) => L-Selenocysteinyl-tRNA(Sec). L-Seryl-tRNA(Sec) + Selenophosphoric acid <=> L-Selenocysteinyl-tRNA(Sec) + Orthophosphate (R08219, EC 2.9.1.1). Catalysed by L-seryl-tRNA(Ser) seleniumtransferase: selA (ECO103_4643).

## Other genes on the map
* ileV (ECO103_tRNA01): tRNA-Ile [K14227]
* alaV (ECO103_tRNA02): tRNA-Ala [K14218]
* aspU (ECO103_tRNA03): tRNA-Asp [K14221]
* aspV (ECO103_tRNA04): tRNA-Asp [K14221]
* thrW (ECO103_tRNA05): tRNA-Thr [K14234]
* argU (ECO103_tRNA06): tRNA-Arg [K14219]
* glnX (ECO103_tRNA07): tRNA-Gln [K14223]
* glnV (ECO103_tRNA08): tRNA-Gln [K14223]
* metU (ECO103_tRNA09): tRNA-Met [K14230]
* glnW (ECO103_tRNA10): tRNA-Gln [K14223]
* glnU (ECO103_tRNA11): tRNA-Gln [K14223]
* leuW (ECO103_tRNA12): tRNA-Leu [K14228]
* metT (ECO103_tRNA13): tRNA-Met [K14230]
* lysT (ECO103_tRNA14): tRNA-Lys [K14229]
* valT (ECO103_tRNA15): tRNA-Val [K14237]
* lysW (ECO103_tRNA16): tRNA-Lys [K14229]
* valZ (ECO103_tRNA17): tRNA-Val [K14237]
* lysY (ECO103_tRNA18): tRNA-Lys [K14229]
* lysZ (ECO103_tRNA19): tRNA-Lys [K14229]
* lysQ (ECO103_tRNA20): tRNA-Lys [K14229]
* serW (ECO103_tRNA21): tRNA-Ser [K14233]
* serT (ECO103_tRNA22): tRNA-Ser [K14233]
* serX (ECO103_tRNA23): tRNA-Ser [K14233]
* tyrV (ECO103_tRNA24): tRNA-Tyr [K14236]
* tyrT (ECO103_tRNA25): tRNA-Tyr [K14236]
* valV (ECO103_tRNA26): tRNA-Val [K14237]
* valW (ECO103_tRNA27): tRNA-Val [K14237]
* argO1 (ECO103_tRNA28): tRNA-Arg [K14219]
* argN1 (ECO103_tRNA29): tRNA-Arg [K14219]
* ileZ1 (ECO103_tRNA30): tRNA-Ile [K14230]
* leuZ (ECO103_tRNA31): tRNA-Leu [K14228]
* cysT (ECO103_tRNA32): tRNA-Cys [K14222]
* glyW (ECO103_tRNA33): tRNA-Gly [K14225]
* argO2 (ECO103_tRNA34): tRNA-Arg [K14219]
* argN2 (ECO103_tRNA35): tRNA-Arg [K14219]
* ileZ2 (ECO103_tRNA36): tRNA-Ile [K14230]
* argO3 (ECO103_tRNA37): tRNA-Arg [K14219]
* argN3 (ECO103_tRNA38): tRNA-Arg [K14219]
* ileZ3 (ECO103_tRNA39): tRNA-Ile [K14230]
* argO4 (ECO103_tRNA40): tRNA-Arg [K14219]
* ileZ4 (ECO103_tRNA41): tRNA-Ile [K14230]
* serU (ECO103_tRNA42): tRNA-Ser [K14233]
* asnT (ECO103_tRNA43): tRNA-Asn [K14220]
* asnW (ECO103_tRNA44): tRNA-Asn [K14220]
* asnU (ECO103_tRNA45): tRNA-Asn [K14220]
* asnV (ECO103_tRNA46): tRNA-Asn [K14220]
* proL (ECO103_tRNA47): tRNA-Pro [K14232]
* argO5 (ECO103_tRNA48): tRNA-Arg [K14219]
* argN4 (ECO103_tRNA49): tRNA-Arg [K14219]
* ileZ5 (ECO103_tRNA50): tRNA-Ile [K14230]
* argW (ECO103_tRNA51): tRNA-Arg [K14219]
* alaX (ECO103_tRNA52): tRNA-Ala [K14218]
* alaW (ECO103_tRNA53): tRNA-Ala [K14218]
* valX (ECO103_tRNA54): tRNA-Val [K14237]
* valY (ECO103_tRNA55): tRNA-Val [K14237]
* lysV (ECO103_tRNA56): tRNA-Lys [K14229]
* gltW (ECO103_tRNA57): tRNA-Glu [K14224]
* argQ (ECO103_tRNA58): tRNA-Arg [K14219]
* argZ (ECO103_tRNA59): tRNA-Arg [K14219]
* argY (ECO103_tRNA60): tRNA-Arg [K14219]
* argV (ECO103_tRNA61): tRNA-Arg [K14219]
* serV (ECO103_tRNA62): tRNA-Ser [K14233]
* metZ (ECO103_tRNA63): tRNA-Met [K14230]
* metW (ECO103_tRNA64): tRNA-Met [K14230]
* metV (ECO103_tRNA65): tRNA-Met [K14230]
* glyU (ECO103_tRNA66): tRNA-Gly [K14225]
* pheV (ECO103_tRNA67): tRNA-Phe [K14231]
* ileX (ECO103_tRNA68): tRNA-Ile [K14230]
* metY (ECO103_tRNA69): tRNA-Met [K14230]
* leuU (ECO103_tRNA70): tRNA-Leu [K14228]
* thrV (ECO103_tRNA71): tRNA-Thr [K14234]
* alaU (ECO103_tRNA72): tRNA-Ala [K14218]
* ileU (ECO103_tRNA73): tRNA-Ile [K14227]
* alaT (ECO103_tRNA74): tRNA-Ala [K14218]
* ileT (ECO103_tRNA75): tRNA-Ile [K14227]
* proM (ECO103_tRNA76): tRNA-Pro [K14232]
* leuT (ECO103_tRNA77): tRNA-Leu [K14228]
* hisR (ECO103_tRNA78): tRNA-His [K14226]
* argX (ECO103_tRNA79): tRNA-Arg [K14219]
* trpT (ECO103_tRNA80): tRNA-Trp [K14235]
* aspT (ECO103_tRNA81): tRNA-Asp [K14221]
* gltU (ECO103_tRNA82): tRNA-Glu [K14224]
* serC (ECO103_tRNA83): tRNA-Sec [K14238]
* proK (ECO103_tRNA84): tRNA-Pro [K14232]
* gltT (ECO103_tRNA85): tRNA-Glu [K14224]
* thrU (ECO103_tRNA86): tRNA-Thr [K14234]
* tyrU (ECO103_tRNA87): tRNA-Tyr [K14236]
* glyT (ECO103_tRNA88): tRNA-Gly [K14225]
* thrT (ECO103_tRNA89): tRNA-Thr [K14234]
* gltV (ECO103_tRNA90): tRNA-Glu [K14224]
* pheU (ECO103_tRNA91): tRNA-Phe [K14231]
* glyV (ECO103_tRNA92): tRNA-Gly [K14225]
* glyX (ECO103_tRNA93): tRNA-Gly [K14225]
* glyY (ECO103_tRNA94): tRNA-Gly [K14225]
* leuX (ECO103_tRNA95): tRNA-Leu [K14228]
* leuV (ECO103_tRNA96): tRNA-Leu [K14228]
* leuP (ECO103_tRNA97): tRNA-Leu [K14228]
* leuQ (ECO103_tRNA98): tRNA-Leu [K14228]

## Compounds on the reference map, across all species
L-Glutamate; Glycine; L-Alanine; L-Lysine; L-Aspartate; L-Arginine; L-Glutamine; L-Serine; L-Methionine; L-Tryptophan; L-Phenylalanine; L-Tyrosine; L-Cysteine; Tetrahydrofolate; L-Leucine; L-Histidine; L-Proline; L-Asparagine; L-Valine; L-Threonine; 10-Formyltetrahydrofolate; L-Isoleucine; L-Alanyl-tRNA; O-Phospho-L-serine; L-Lysyl-tRNA; L-Leucyl-tRNA; L-Arginyl-tRNA(Arg); Glutaminyl-tRNA; Glycyl-tRNA(Gly); L-Methionyl-tRNA; L-Seryl-tRNA(Ser); L-Valyl-tRNA(Val); L-Prolyl-tRNA(Pro); L-Tyrosyl-tRNA(Tyr); L-Aspartyl-tRNA(Asp); L-Glutamyl-tRNA(Glu); L-Histidyl-tRNA(His); L-Threonyl-tRNA(Thr); L-Cysteinyl-tRNA(Cys); L-Isoleucyl-tRNA(Ile); N-Formylmethionyl-tRNA; L-Asparaginyl-tRNA(Asn); L-Phenylalanyl-tRNA(Phe); L-Tryptophanyl-tRNA(Trp); L-Glutamyl-tRNA(Gln); L-Aspartyl-tRNA(Asn); L-Seryl-tRNA(Sec); L-Selenocysteinyl-tRNA(Sec); L-Pyrrolysine; O-Phosphoseryl-tRNA(Sec); O-Phosphoseryl-tRNA(Cys); L-Pyrrolysyl-tRNA(Pyl)

This pathway is Aminoacyl-tRNA biosynthesis - Escherichia coli O103:H2 12009 (EHEC).
KEGG pathway eoh00970
Class: Genetic Information Processing > Translation

## Related pathways
* Alanine, aspartate and glutamate metabolism; Glycine, serine and threonine metabolism; Cysteine and methionine metabolism; Valine, leucine and isoleucine biosynthesis; Lysine biosynthesis; Arginine and proline metabolism; Histidine metabolism; Tryptophan metabolism; Phenylalanine, tyrosine and tryptophan biosynthesis
